Leptolyngbya_sp.O-77 (paromita98/RECONSTRUCTION-OF-GENOME-SCALE-METABOLIC-MODEL): 5'-deoxyadenosine degradation I
Organism: an organism or community that the file does not name
5 reactions and 3 genes.

reaction | equation | compartment | EC | gene rule | PMID
S-methyl-5'-thioadenosine:phosphate S-methyl-5-thio-alpha-D-ribosyl-transferase | Phosphate + 5-Methylthioadenosine <=> Adenine + methylthioribose-1-phosphate | cytosol | 2.4.2.28 | NZ_AP017367_1_1898637_1899503 or NZ_AP017367_1_4641049_4640192 | -
5-Methylthio-5-deoxy-D-ribose-1-phosphate ketol-isomerase | methylthioribose-1-phosphate <=> methylthioribulose-1-phosphate | cytosol | 5.3.1.23 | NZ_AP017367_1_1803178_1804215 | -
5-deoxyadenosine phosphorylase | Phosphate + 5'-Deoxyadenosine => Adenine + 5-Deoxyribose-1-phosphate | cytosol | 2.4.2.28 | NZ_AP017367_1_1898637_1899503 or NZ_AP017367_1_4641049_4640192 | -
S-methyl-5-thioribose-1-phosphate isomerase | 5-Deoxyribose-1-phosphate <=> 5-deoxy-D-ribulose-1-phosphate-c0 | cytosol | 5.3.1.23 | NZ_AP017367_1_1803178_1804215 | -
5-deoxyribulose-1-phosphate aldolase | 5-deoxy-D-ribulose-1-phosphate-c0 <=> Acetaldehyde + Glycerone-phosphate | cytosol | 4.1.2.62 | - | -